SRR9205809.asm1 (Gibbons-Lab/2021_microbiome_course_data): Tyrosine, Tryptophan, and Phenylalanine Metabolism
Organism: an organism or community that the file does not name
18 reactions and 16 genes.
The model file names no subsystems; reactions are grouped by the subsystem or pathway that their identifiers have in BiGG, VMH, KEGG or MetaCyc, so a group may be only a fragment of its pathway.

1. 3-deoxy-D-arabino-heptulosonate 7-phosphate synthetase, EC 2.5.1.54
   D-Erythrose 4-phosphate + H2O + Phosphoenolpyruvate -> 2-Dehydro-3-deoxy-D-arabino-heptonate 7-phosphate + Phosphate  (cytosol)
   Genes: k141_48_374

2. 3-dehydroquinate synthase, EC 4.2.3.4
   2-Dehydro-3-deoxy-D-arabino-heptonate 7-phosphate -> 3-Dehydroquinate + Phosphate  (cytosol)
   Genes: k141_66_88

3. 3-dehydroquinate dehydratase, irreversible, EC 4.2.1.10
   3-Dehydroquinate -> 3-Dehydroshikimate + H2O  (cytosol)
   Genes: k141_48_295 or k141_66_88 or k141_8_56

4. Shikimate dehydrogenase, EC 1.1.1.25, 1.1.1.282
   3-Dehydroshikimate + H+ + NADPH <-> NADP+ + Shikimate  (cytosol)
   Genes: k141_30_186 or k141_66_88

5. Shikimate kinase, EC 2.7.1.71
   ATP + Shikimate -> ADP + H+ + Shikimate 5-phosphate  (cytosol)
   Genes: k141_27_174 or k141_66_88

6. 3-phosphoshikimate 1-carboxyvinyltransferase, EC 2.5.1.19
   Phosphoenolpyruvate + Shikimate 5-phosphate <-> 5-O-(1-Carboxyvinyl)-3-phosphoshikimate + Phosphate  (cytosol)
   Genes: k141_66_88 or k141_8_18

7. Chorismate synthase, EC 4.2.3.5
   5-O-(1-Carboxyvinyl)-3-phosphoshikimate -> Chorismate + Phosphate  (cytosol)
   Genes: k141_8_17

8. Chorismate mutase, EC 5.4.99.5
   Chorismate -> Prephenate  (cytosol)
   Genes: k141_48_373 or k141_48_374

9. Prephenate dehydrogenase, EC 1.3.1.12
   NAD+ + Prephenate -> 3-(4-Hydroxyphenyl)pyruvate + CO2 + NADH  (cytosol)
   Genes: k141_13_51 or k141_8_18

10. Tyrosine transaminase, EC 2.6.1.1, 2.6.1.5, 2.6.1.57, 2.6.1.9
   2-Oxoglutarate + L-Tyrosine <-> 3-(4-Hydroxyphenyl)pyruvate + L-Glutamate  (cytosol)
   Genes: k141_27_30 or k141_49_69 or k141_52_24 or k141_52_40

11. Phenylalanine transaminase, EC 2.6.1.1, 2.6.1.5, 2.6.1.57, 2.6.1.9
   2-Oxoglutarate + L-Phenylalanine <-> L-Glutamate + Phenylpyruvate  (cytosol)
   Genes: k141_27_30 or k141_49_69 or k141_52_24 or k141_52_40

12. Prephenate dehydratase, EC 4.2.1.51, 4.2.1.91
   H+ + Prephenate -> CO2 + H2O + Phenylpyruvate  (cytosol)
   Genes: k141_48_373

13. Anthranilate phosphoribosyltransferase, EC 2.4.2.18
   Anthranilate + 5-Phospho-alpha-D-ribose 1-diphosphate -> Diphosphate + N-(5-Phospho-D-ribosyl)anthranilate  (cytosol)

14. Phosphoribosylanthranilate isomerase (irreversible), EC 5.3.1.24
   N-(5-Phospho-D-ribosyl)anthranilate -> 1-(2-Carboxyphenylamino)-1-deoxy-D-ribulose 5-phosphate  (cytosol)

15. Indole-3-glycerol-phosphate synthase, EC 4.1.1.48
   1-(2-Carboxyphenylamino)-1-deoxy-D-ribulose 5-phosphate + H+ -> C'-(3-Indolyl)-glycerol 3-phosphate + CO2 + H2O  (cytosol)

16. Tryptophan synthase (indoleglycerol phosphate), EC 4.2.1.20
   C'-(3-Indolyl)-glycerol 3-phosphate + L-Serine -> Glyceraldehyde 3-phosphate + H2O + L-Tryptophan  (cytosol)

17. Tryptophanase (L-tryptophan), EC 4.1.99.1
   H2O + L-Tryptophan <-> Indole + Ammonium + Pyruvate  (cytosol)
   Genes: k141_48_180

18. Tryptophan synthase (indole), EC 4.2.1.122, 4.2.1.20
   Indole + L-Serine -> H2O + L-Tryptophan  (cytosol)
   Genes: k141_30_158

Genes: k141_48_373, k141_48_374, k141_8_17, k141_66_88, k141_48_295, k141_8_56, k141_27_30, k141_49_69, k141_52_24, k141_52_40, k141_13_51, k141_8_18, k141_30_186, k141_27_174, k141_48_180, k141_30_158